104628.50 (emmamglass/ProbioticsAndWomensHealth): Pyrimidine metabolism
Organism: Helicobacter suis
37 reactions and 32 genes.
The model file names no subsystems; reactions are grouped by the subsystem or pathway that their identifiers have in BiGG, VMH, KEGG or MetaCyc, so a group may be only a fragment of its pathway.
Gene identifiers with a prefix, such as hhe:HH_1352, appear to be sequence matches in KEGG and can belong to other species.

reaction | equation | compartment | EC | gene rule | PMID
Beta-ureidopropionase | 3-Ureidopropanoate + H2O + 2 H+ → NH3 + beta-Alanine + CO2 | cytosol | 3.5.1.6 | hhe:HH_1352 | -
3-Ureidoisobutyrate amidohydrolase | 3-Ureidoisobutyrate + H2O + 2 H+ → L-3-Amino-isobutyrate + CO2 + NH3 | cytosol | 3.5.1.6 | hhe:HH_1352 | -
5'-Nucleotidase (Dcmp) | dCMP + H2O → Phosphate + Deoxycytidine | cytosol | 3.1.3.-, 3.1.3.5 | hip:CGSHiEE_04680 or saz:Sama_1696 or hbi:HBZC1_05320 or mdv:C5Q96_06450 | -
Deoxycytidine aminohydrolase | Deoxycytidine + H2O + H+ ⇌ Deoxyuridine + NH3 | cytosol | 3.5.4.14, 3.5.4.5 | dau:Daud_2046 | -
ATP:deoxyuridine 5'-phosphotransferase | ATP + Deoxyuridine ⇌ ADP + H+ + dUMP | cytosol | 2.7.1.21 | - | -
5'-Nucleotidase (Dump) | dUMP + H2O → Phosphate + Deoxyuridine | cytosol | 3.1.3.5 | hip:CGSHiEE_04680 or saz:Sama_1696 or hbi:HBZC1_05320 or mdv:C5Q96_06450 | -
ATP:dUMP phosphotransferase | ATP + H+ + dUMP ⇌ dUDP + ADP | cytosol | 2.7.4.4, 2.7.4.9 | hhm:BN341_11880 | -
2'-Deoxyuridine 5'-diphosphate:oxidized-thioredoxin | UDP + trdrd ⇌ H2O + dUDP + trdox | cytosol | 1.17.4.1 | hhm:BN341_13450 or hhm:BN341_3610 | -
Dudp Phosphotransferase | ATP + dUDP ⇌ ADP + dUTP | cytosol | 2.7.4.6 | hhm:BN341_4770 | -
Dctp Deaminase | dCTP + H2O + H+ ⇌ dUTP + NH3 | cytosol | 3.5.4.13 | hbi:HBZC1_05240 | -
Dutp Pyrophosphatase | H2O + dUTP → PPi + 2 H+ + dUMP | cytosol | 3.6.1.19, 3.6.1.23 | hhm:BN341_19100 | -
5,10-Methylenetetrahydrofolate,Nadph:Dump C-Methyltransferase | 5-10-Methylenetetrahydrofolate + dUMP + FADH2 ⇌ FAD + Tetrahydrofolate + dTMP | cytosol | 2.1.1.148 | hhm:BN341_7070 | -
5'-nucleotidase (dTMP) | dTMP + H2O → Thymidine + Phosphate | cytosol | 3.1.3.35, 3.1.3.5 | hip:CGSHiEE_04680 or saz:Sama_1696 or hbi:HBZC1_05320 or mdv:C5Q96_06450 | -
Thymidylate Kinase | ATP + H+ + dTMP ⇌ dTDP + ADP | cytosol | 2.7.4.12, 2.7.4.13, 2.7.4.9 | hhm:BN341_11880 | -
Dtdp Phosphotransferase | ATP + dTDP ⇌ TTP + ADP | cytosol | 2.7.4.6 | hhm:BN341_4770 | -
2'-Deoxycytidine diphosphate:oxidized-thioredoxin 2'-oxidoreductase | CDP + trdrd ⇌ dCDP + H2O + trdox | cytosol | 1.17.4.1 | hhm:BN341_13450 or hhm:BN341_3610 | -
Dcdp Phosphotransferase | ATP + dCDP ⇌ ADP + dCTP | cytosol | 2.7.4.6 | hhm:BN341_4770 | -
Thioredoxin Reductase (Nadph) | NADPH + H+ + trdox ⇌ NADP + trdrd | cytosol | 1.6.4.5, 1.8.1.9 | hhm:BN341_15150 or dmt:DESME_05520 or hbi:HBZC1_16310 or tsm:ASU32_13775 | -
Cytidine-5'-Monophosphate Phosphohydrolase | H2O + CMP → Phosphate + Cytidine | cytosol | 3.1.3.5, 3.1.3.91 | hip:CGSHiEE_04680 or hbi:HBZC1_05320 or mdv:C5Q96_06450 | -
Cytidine Deaminase | Cytidine + H2O + H+ ⇌ Uridine + NH3 | cytosol | 3.5.4.5 | dau:Daud_2046 | -
CARBPSYN-RXN | H2O + 2 ATP + L-Glutamine + H2CO3 → Carbamoylphosphate + 2 ADP + Phosphate + L-Glutamate + 2 H+ | cytosol | 6.3.5.5 | hbi:HBZC1_00100 or hhm:BN341_6920 or haxi:HAALTHF_04080n or hbi:HBZC1_01970 | -
ASPCARBTRANS-RXN | L-Aspartate + Carbamoylphosphate → N-Carbamoyl-L-aspartate + Phosphate + H+ | cytosol | 2.1.3.2 | hbi:HBZC1_07620 | -
Dihydroorotase | H+ + N-Carbamoyl-L-aspartate ⇌ H2O + S-Dihydroorotate | cytosol | 3.5.2.3 | hhm:BN341_4530 or hbi:HBZC1_02150 | -
(S)-dihydroorotate:quinone oxidoreductase | S-Dihydroorotate + Chinone ⇌ Orotate + Quinol | cytosol | 1.3.5.2 | hbi:HBZC1_04460 | -
OPRT | PPi + H+ + Orotidylic acid ⇌ PRPP + Orotate | cytosol | 2.4.2.10 | hbi:HBZC1_00290 | -
Dihydroorotate Dehydrogenase (Ambiguous) | O2 + S-Dihydroorotate → H2O2 + Orotate | cytosol | 1.3.3.1, 1.3.98.1 | ckn:Calkro_0546 | -
ODCase | Orotidylic acid + H+ → CO2 + UMP | cytosol | 4.1.1.23 | hfe:HFELIS_07550 | -
Rxnqt-4150 | UMP + H2O → Phosphate + Uridine | cytosol | 3.1.3.5 | hip:CGSHiEE_04680 or hbi:HBZC1_05320 or mdv:C5Q96_06450 | -
Ump Kinase | ATP + H+ + UMP ⇌ ADP + UDP | cytosol | 2.7.4.14, 2.7.4.22, 2.7.4.4 | hbi:HBZC1_06090 | -
5-Methylcytosine aminohydrolase | 5-Methylcytosine + H2O + H+ ⇌ Thymine + NH3 | cytosol | 3.5.4.1 | loki:Lokiarch_40350 | -
Cytosine aminohydrolase | Cytosine + H2O + H+ → Uracil + NH3 | cytosol | 3.5.4.1 | loki:Lokiarch_40350 | -
ATP:UDP phosphotransferase | ATP + UDP ⇌ ADP + UTP | cytosol | 2.7.4.6 | hhm:BN341_4770 | -
CTP synthase | UTP + H2O + ATP + L-Glutamine → ADP + Phosphate + L-Glutamate + CTP + 2 H+ | cytosol | 6.3.4.2 | hhm:BN341_18120 or hhm:BN341_18130 | -
CTP aminohydrolase | H2O + CTP + H+ ⇌ NH3 + UTP | cytosol | 3.5.4.13 | hbi:HBZC1_05240 | -
Utp:Ammonia Ligase (Adp-Forming) | ATP + NH3 + UTP → ADP + Phosphate + CTP + 2 H+ | cytosol | 6.3.4.2 | hhm:BN341_18120 or hhm:BN341_18130 | -
ATP:CDP phosphotransferase | ATP + CDP ⇌ ADP + CTP | cytosol | 2.7.4.6 | hhm:BN341_4770 | -
Atp:2'-Deoxy-5-Hydroxymethylcytidine-5'-Diphosphate Phosphotransferase | 2'-Deoxy-5-hydroxymethylcytidine-5'-diphosphate + ATP ⇌ 2'-Deoxy-5-hydroxymethylcytidine-5'-triphosphate + ADP | cytosol | 2.7.4.6 | hhm:BN341_4770 | -